Pathway: Carbon metabolism - Ralstonia pickettii 12J
KEGG pathway rpi01200
Organism: Ralstonia pickettii 12J (Prokaryotes > Bacteria > Betaproteobacteria > Ralstonia)
Genes are placed on KEGG's reference pathway by orthology. The organism may not use every step.
Class: Pathway map

Carbon metabolism is the most basic aspect of life. This map presents an overall view of central carbon metabolism, where the number of carbons is shown for each compound denoted by a circle, excluding a cofactor (CoA, CoM, THF, or THMPT) that is replaced by an asterisk. The map contains carbon utilization pathways of glycolysis (map00010), pentose phosphate pathway (map00030), and citrate cycle (map00020), and six known carbon fixation pathways (map00710 and map00720) as well as some pathways of methane metabolism (map00680). The six carbon fixation pathways are: (1) reductive pentose phosphate cycle (Calvin cycle) in plants and cyanobacteria that perform oxygenic photosynthesis, (2) reductive citrate cycle in photosynthetic green sulfur bacteria and some chemolithoautotrophs, (3) 3-hydroxypropionate bi-cycle in photosynthetic green nonsulfur bacteria, two variants of 4-hydroxybutyrate pathways in Crenarchaeota called (4) hydroxypropionate-hydroxybutyrate cycle and (5) dicarboxylate-hydroxybutyrate cycle, and (6) reductive acetyl-CoA pathway in methanogenic bacteria.

[Glycolysis (Embden-Meyerhof pathway), glucose => pyruvate (module M00001, complete in this genome)]
1) alpha-D-Glucose => alpha-D-Glucose 6-phosphate. ATP + alpha-D-Glucose <=> ADP + alpha-D-Glucose 6-phosphate (R01786, EC 2.7.1.2). Catalysed by glucokinase: Rpic_4865.
2) alpha-D-Glucose 6-phosphate <=> D-Fructose 6-phosphate (R13199, EC 5.3.1.9). Catalysed by glucose-6-phosphate isomerase: Rpic_1861.
3) D-Fructose 6-phosphate => D-Fructose 1,6-bisphosphate. ATP + D-Fructose 6-phosphate <=> ADP + D-Fructose 1,6-bisphosphate (R00756, EC 2.7.1.11). Catalysed by 6-phosphofructokinase 2: Rpic_4388.
4) D-Fructose 1,6-bisphosphate <=> Glycerone phosphate + D-Glyceraldehyde 3-phosphate (R01068, EC 4.1.2.13). Catalysed by fructose-bisphosphate aldolase, class II: Rpic_0493.
5) Glycerone phosphate <=> D-Glyceraldehyde 3-phosphate. D-Glyceraldehyde 3-phosphate <=> Glycerone phosphate (R01015, EC 5.3.1.1). Catalysed by triosephosphate isomerase (TIM): Rpic_2216.
6) D-Glyceraldehyde 3-phosphate <=> 3-Phospho-D-glyceroyl phosphate. D-Glyceraldehyde 3-phosphate + Orthophosphate + NAD+ <=> 3-Phospho-D-glyceroyl phosphate + NADH + H+ (R01061, EC 1.2.1.12). Catalysed by glyceraldehyde 3-phosphate dehydrogenase (phosphorylating): Rpic_2988.
7) 3-Phospho-D-glyceroyl phosphate <=> 3-Phospho-D-glycerate. ATP + 3-Phospho-D-glycerate <=> ADP + 3-Phospho-D-glyceroyl phosphate (R01512, EC 2.7.2.3). Catalysed by phosphoglycerate kinase: Rpic_0491.
8) 3-Phospho-D-glycerate <=> 2-Phospho-D-glycerate. 2-Phospho-D-glycerate <=> 3-Phospho-D-glycerate (R01518, EC 5.4.2.11). Catalysed by 2,3-bisphosphoglycerate-dependent phosphoglycerate mutase: Rpic_0209; 2,3-bisphosphoglycerate-dependent phosphoglycerate mutase: Rpic_0374.
9) 2-Phospho-D-glycerate <=> Phosphoenolpyruvate. 2-Phospho-D-glycerate <=> Phosphoenolpyruvate + H2O (R00658, EC 4.2.1.11). Catalysed by enolase 1/2/3: Rpic_0972.
10) Phosphoenolpyruvate => Pyruvate. ATP + Pyruvate <=> ADP + Phosphoenolpyruvate (R00200, EC 2.7.1.40). Catalysed by pyruvate kinase: Rpic_0492, Rpic_3482.

[Citrate cycle (TCA cycle, Krebs cycle) (module M00009, complete in this genome)]
1) Acetyl-CoA + Oxaloacetate <=> Citrate. Citrate + CoA <=> Acetyl-CoA + H2O + Oxaloacetate (R00351, EC 2.3.3.1, 2.3.3.5). Catalysed by citrate synthase: Rpic_2146, Rpic_3564, Rpic_4041; 2-methylcitrate synthase: Rpic_3860.
2) Citrate => Isocitrate. Citrate <=> cis-Aconitate + H2O (R01325, EC 4.2.1.3). Catalysed by aconitate hydratase: Rpic_2158; aconitate hydratase 2 / 2-methylisocitrate dehydratase: Rpic_4479, Rpic_4553. Then: Isocitrate <=> cis-Aconitate + H2O (R01900, EC 4.2.1.3). Catalysed by aconitate hydratase: Rpic_2158; aconitate hydratase 2 / 2-methylisocitrate dehydratase: Rpic_4479, Rpic_4553. Alternatively: Citrate <=> Isocitrate (R01324, EC 4.2.1.3). Catalysed by aconitate hydratase: Rpic_2158; aconitate hydratase 2 / 2-methylisocitrate dehydratase: Rpic_4479, Rpic_4553.
3) Isocitrate => 2-Oxoglutarate. Isocitrate + NADP+ <=> Oxalosuccinate + NADPH + H+ (R01899, EC 1.1.1.42). Catalysed by isocitrate dehydrogenase: Rpic_2752. Then: Oxalosuccinate <=> 2-Oxoglutarate + CO2 (R00268, EC 1.1.1.42). Catalysed by isocitrate dehydrogenase: Rpic_2752. Alternatively: Isocitrate + NADP+ <=> 2-Oxoglutarate + CO2 + NADPH + H+ (R00267, EC 1.1.1.42). Catalysed by isocitrate dehydrogenase: Rpic_2752.
4) 2-Oxoglutarate + Enzyme N6-(lipoyl)lysine => [Dihydrolipoyllysine-residue succinyltransferase] S-succinyldihydrolipoyllysine. 2-Oxoglutarate + Thiamin diphosphate <=> 3-Carboxy-1-hydroxypropyl-ThPP + CO2 (R00621, EC 1.2.4.2). Catalysed by 2-oxoglutarate dehydrogenase E1 component: Rpic_1097. Then: 3-Carboxy-1-hydroxypropyl-ThPP + Enzyme N6-(lipoyl)lysine <=> [Dihydrolipoyllysine-residue succinyltransferase] S-succinyldihydrolipoyllysine + Thiamin diphosphate (R03316, EC 1.2.4.2). Catalysed by 2-oxoglutarate dehydrogenase E1 component: Rpic_1097. Alternatively: 2-Oxoglutarate + Enzyme N6-(lipoyl)lysine <=> [Dihydrolipoyllysine-residue succinyltransferase] S-succinyldihydrolipoyllysine + CO2 (R01700, EC 1.2.4.2). Catalysed by 2-oxoglutarate dehydrogenase E1 component: Rpic_1097.
5) [Dihydrolipoyllysine-residue succinyltransferase] S-succinyldihydrolipoyllysine => Succinyl-CoA + Enzyme N6-(dihydrolipoyl)lysine. Succinyl-CoA + Enzyme N6-(dihydrolipoyl)lysine <=> CoA + [Dihydrolipoyllysine-residue succinyltransferase] S-succinyldihydrolipoyllysine (R02570, EC 2.3.1.61). Catalysed by 2-oxoglutarate dehydrogenase E2 component (dihydrolipoamide succinyltransferase): Rpic_1098.
6) Enzyme N6-(dihydrolipoyl)lysine => Enzyme N6-(lipoyl)lysine. Enzyme N6-(dihydrolipoyl)lysine + NAD+ <=> Enzyme N6-(lipoyl)lysine + NADH + H+ (R07618, EC 1.8.1.4). Catalysed by dihydrolipoyl dehydrogenase: Rpic_1099, Rpic_1944.
7) Succinyl-CoA <=> Succinate. ATP + Succinate + CoA <=> ADP + Orthophosphate + Succinyl-CoA (R00405, EC 6.2.1.5). Catalysed by succinyl-CoA synthetase alpha subunit: Rpic_0475; succinyl-CoA synthetase beta subunit: Rpic_0474. Alternatively: Succinyl-CoA + Acetate <=> Acetyl-CoA + Succinate (R10343, EC 2.8.3.18). Catalysed by succinyl-CoA:acetate CoA-transferase: Rpic_1335.
8) Succinate <=> Fumarate. Quinone + Succinate <=> Hydroquinone + Fumarate (R02164, EC 1.3.5.1). Catalysed by succinate dehydrogenase flavoprotein subunit: Rpic_2149, Rpic_4358; succinate dehydrogenase iron-sulfur subunit: Rpic_2148, Rpic_2513, Rpic_4359; succinate dehydrogenase cytochrome b subunit: Rpic_2151, Rpic_4356; succinate dehydrogenase membrane anchor subunit: Rpic_2150, Rpic_4357.
9) Fumarate <=> (S)-Malate. (S)-Malate <=> Fumarate + H2O (R01082, EC 4.2.1.2). Catalysed by fumarate hydratase, class I: Rpic_2102; fumarate hydratase, class II: Rpic_4127.
10) (S)-Malate <=> Oxaloacetate. (S)-Malate + NAD+ <=> Oxaloacetate + NADH + H+ (R00342, EC 1.1.1.37). Catalysed by malate dehydrogenase: Rpic_2153.

[Methylcitrate cycle (module M00982, complete in this genome)]
1) Oxaloacetate + Propanoyl-CoA <=> 2-Methylcitrate. 2-Methylcitrate + CoA <=> Propanoyl-CoA + Oxaloacetate + H2O (R00931, EC 2.3.3.5). Catalysed by 2-methylcitrate synthase: Rpic_3860.
2) 2-Methylcitrate => 2-Methyl-trans-aconitate. 2-Methylcitrate <=> 2-Methyl-trans-aconitate + H2O (R11263, EC 4.2.1.117). Catalysed by 2-methylcitrate dehydratase (2-methyl-trans-aconitate forming): Rpic_3859.
3) 2-Methyl-trans-aconitate <=> (Z)-But-2-ene-1,2,3-tricarboxylate (R11264, EC 5.3.3.-). Catalysed by 2-methylaconitate isomerase: Rpic_3858.
4) (Z)-But-2-ene-1,2,3-tricarboxylate <=> (2S,3R)-3-Hydroxybutane-1,2,3-tricarboxylate. (2S,3R)-3-Hydroxybutane-1,2,3-tricarboxylate <=> (Z)-But-2-ene-1,2,3-tricarboxylate + H2O (R04425, EC 4.2.1.99). Catalysed by aconitate hydratase 2 / 2-methylisocitrate dehydratase: Rpic_4479, Rpic_4553; aconitate hydratase A / 2-methylisocitrate dehydratase: Rpic_2158.
5) (2S,3R)-3-Hydroxybutane-1,2,3-tricarboxylate <=> Succinate. (2S,3R)-3-Hydroxybutane-1,2,3-tricarboxylate <=> Pyruvate + Succinate (R00409, EC 4.1.3.30). Catalysed by isocitrate/methylisocitrate lyase: Rpic_0542, Rpic_1232, Rpic_4801; methylisocitrate lyase: Rpic_2155, Rpic_3861.
6) Succinate <=> Fumarate. Reaction R02164 (Rpic_2149, Rpic_4358, Rpic_2148, Rpic_2513, Rpic_4359, Rpic_2151, Rpic_4356, Rpic_2150, Rpic_4357), as in step 8 of module M00009.
7) Fumarate <=> (S)-Malate. Reaction R01082 (Rpic_2102, Rpic_4127), as in step 9 of module M00009.
8) (S)-Malate <=> Oxaloacetate. Reaction R00342 (Rpic_2153), as in step 10 of module M00009.

[Pentose phosphate pathway, non-oxidative phase, fructose-6P => ribose-5P (module M00007, complete in this genome)]
1) D-Fructose 6-phosphate + D-Glyceraldehyde 3-phosphate <=> D-Erythrose 4-phosphate + D-Xylulose 5-phosphate (R01067, EC 2.2.1.1). Catalysed by transketolase: Rpic_2989.
2) D-Erythrose 4-phosphate + D-Fructose 6-phosphate <=> Sedoheptulose 7-phosphate + D-Glyceraldehyde 3-phosphate. Sedoheptulose 7-phosphate + D-Glyceraldehyde 3-phosphate <=> D-Erythrose 4-phosphate + D-Fructose 6-phosphate (R08575, EC 2.2.1.2). Catalysed by transaldolase: Rpic_1075.
3) Sedoheptulose 7-phosphate + D-Glyceraldehyde 3-phosphate <=> D-Ribose 5-phosphate + D-Xylulose 5-phosphate (R01641, EC 2.2.1.1). Catalysed by transketolase: Rpic_2989.
4) D-Xylulose 5-phosphate <=> D-Ribulose 5-phosphate. D-Ribulose 5-phosphate <=> D-Xylulose 5-phosphate (R01529, EC 5.1.3.1). Catalysed by ribulose-phosphate 3-epimerase: Rpic_3121.
5) D-Ribulose 5-phosphate <=> D-Ribose 5-phosphate. D-Ribose 5-phosphate <=> D-Ribulose 5-phosphate (R01056, EC 5.3.1.6). Catalysed by ribose 5-phosphate isomerase A: Rpic_1076.

[Glyoxylate cycle (module M00012, complete in this genome)]
1) Acetyl-CoA + Oxaloacetate <=> Citrate. Reaction R00351 (Rpic_2146, Rpic_3564, Rpic_4041, Rpic_3860), as in step 1 of module M00009.
2) Citrate => cis-Aconitate. Reaction R01325 (Rpic_2158, Rpic_4479, Rpic_4553), as in step 2 of module M00009.
3) cis-Aconitate => Isocitrate. Reaction R01900 (Rpic_2158, Rpic_4479, Rpic_4553), as in step 2 of module M00009.
4) Isocitrate => Glyoxylate. Isocitrate <=> Succinate + Glyoxylate (R00479, EC 4.1.3.1). Catalysed by isocitrate/methylisocitrate lyase: Rpic_0542, Rpic_1232, Rpic_4801.
5) Acetyl-CoA + Glyoxylate <=> (S)-Malate. (S)-Malate + CoA <=> Acetyl-CoA + H2O + Glyoxylate (R00472, EC 2.3.3.9). Catalysed by malate synthase: Rpic_1236.
6) (S)-Malate <=> Oxaloacetate. Reaction R00342 (Rpic_2153), as in step 10 of module M00009.

[Entner-Doudoroff pathway, glucose-6P => glyceraldehyde-3P + pyruvate (module M00008, complete in this genome)]
1) beta-D-Glucose 6-phosphate => D-Glucono-1,5-lactone 6-phosphate. beta-D-Glucose 6-phosphate + NADP+ <=> D-Glucono-1,5-lactone 6-phosphate + NADPH + H+ (R02736, EC 1.1.1.363, 1.1.1.49). Catalysed by glucose-6-phosphate 1-dehydrogenase: Rpic_4867.
2) D-Glucono-1,5-lactone 6-phosphate => 6-Phospho-D-gluconate. D-Glucono-1,5-lactone 6-phosphate + H2O <=> 6-Phospho-D-gluconate (R02035, EC 3.1.1.31). Catalysed by 6-phosphogluconolactonase: Rpic_4866; 6-phosphogluconolactonase: Rpic_3701.
3) 6-Phospho-D-gluconate => 2-Dehydro-3-deoxy-6-phospho-D-gluconate. 6-Phospho-D-gluconate <=> 2-Dehydro-3-deoxy-6-phospho-D-gluconate + H2O (R02036, EC 4.2.1.12). Catalysed by phosphogluconate dehydratase: Rpic_4868.
4) 2-Dehydro-3-deoxy-6-phospho-D-gluconate <=> D-Glyceraldehyde 3-phosphate + Pyruvate (R05605, EC 4.1.2.14). Catalysed by 2-dehydro-3-deoxyphosphogluconate aldolase / (4S)-4-hydroxy-2-oxoglutarate aldolase: Rpic_4192.

[Glycine cleavage system (module M00621, complete in this genome)]
1) Glycine + Lipoylprotein <=> [Protein]-S8-aminomethyldihydrolipoyllysine + CO2 (R03425, EC 1.4.4.2). Catalysed by glycine cleavage system P protein (glycine dehydrogenase): Rpic_3489.
2) [Protein]-S8-aminomethyldihydrolipoyllysine + Tetrahydrofolate <=> Dihydrolipoylprotein + 5,10-Methylenetetrahydrofolate + Ammonia (R04125, EC 2.1.2.10). Catalysed by glycine cleavage system T protein (aminomethyltransferase): Rpic_3487.
3) Dihydrolipoylprotein => Lipoylprotein. Dihydrolipoylprotein + NAD+ <=> Lipoylprotein + NADH + H+ (R03815, EC 1.8.1.4). Catalysed by dihydrolipoyl dehydrogenase: Rpic_1099, Rpic_1944.
4) From the substrate of step 2: Glycine + Tetrahydrofolate => Ammonia + 5,10-Methylenetetrahydrofolate. Glycine + Tetrahydrofolate + NAD+ <=> 5,10-Methylenetetrahydrofolate + Ammonia + CO2 + NADH + H+ (R01221, EC 1.4.1.27). Catalysed by glycine cleavage system P protein (glycine dehydrogenase): Rpic_3489; dihydrolipoyl dehydrogenase: Rpic_1099, Rpic_1944; glycine cleavage system T protein (aminomethyltransferase): Rpic_3487; glycine cleavage system H protein: Rpic_3488.

[Serine biosynthesis, glycerate-3P => serine (module M00020, complete in this genome)]
1) 3-Phospho-D-glycerate => 3-Phosphonooxypyruvate. 3-Phospho-D-glycerate + NAD+ <=> 3-Phosphonooxypyruvate + NADH + H+ (R01513, EC 1.1.1.95). Catalysed by D-3-phosphoglycerate dehydrogenase / 2-oxoglutarate reductase: Rpic_3740, Rpic_3984.
2) 3-Phosphonooxypyruvate => O-Phospho-L-serine. O-Phospho-L-serine + 2-Oxoglutarate <=> 3-Phosphonooxypyruvate + L-Glutamate (R04173, EC 2.6.1.52). Catalysed by phosphoserine aminotransferase: Rpic_0773.
3) O-Phospho-L-serine => L-Serine. O-Phospho-L-serine + H2O <=> L-Serine + Orthophosphate (R00582, EC 3.1.3.3). Catalysed by phosphoserine phosphatase: Rpic_1906.

[Phosphate acetyltransferase-acetate kinase pathway, acetyl-CoA => acetate (module M00579, complete in this genome)]
1) Acetyl-CoA <=> Acetyl phosphate. Acetyl-CoA + Orthophosphate <=> CoA + Acetyl phosphate (R00230, EC 2.3.1.8). Catalysed by phosphate acetyltransferase: Rpic_4316.
2) Acetyl phosphate <=> Acetate. ATP + Acetate <=> ADP + Acetyl phosphate (R00315, EC 2.7.2.1). Catalysed by acetate kinase: Rpic_4317.

[Reductive pentose phosphate cycle (Calvin cycle) (module M00165, partly present)]
1) CO2 + D-Ribulose 1,5-bisphosphate => 3-Phospho-D-glycerate. Reaction R00024. No gene is listed for this step.
2) 3-Phospho-D-glycerate <=> 3-Phospho-D-glyceroyl phosphate. Reaction R01512 (Rpic_0491), as in step 7 of module M00001.
3) 3-Phospho-D-glyceroyl phosphate <=> D-Glyceraldehyde 3-phosphate. Reaction R01061 (Rpic_2988), as in step 6 of module M00001.
4) D-Glyceraldehyde 3-phosphate <=> Glycerone phosphate. Reaction R01015 (Rpic_2216), as in step 5 of module M00001.
5) D-Glyceraldehyde 3-phosphate + Glycerone phosphate <=> D-Fructose 1,6-bisphosphate. Reaction R01068 (Rpic_0493), as in step 4 of module M00001.
6) D-Fructose 1,6-bisphosphate => D-Fructose 6-phosphate. D-Fructose 1,6-bisphosphate + H2O <=> D-Fructose 6-phosphate + Orthophosphate (R00762, EC 3.1.3.11). Catalysed by fructose-1,6-bisphosphatase I: Rpic_2266.
7) D-Fructose 6-phosphate + D-Glyceraldehyde 3-phosphate <=> D-Erythrose 4-phosphate + D-Xylulose 5-phosphate. Reaction R01067 (Rpic_2989), as in step 1 of module M00007.
8) D-Erythrose 4-phosphate + Glycerone phosphate => Sedoheptulose 1,7-bisphosphate. Sedoheptulose 1,7-bisphosphate <=> Glycerone phosphate + D-Erythrose 4-phosphate (R01829, EC 4.1.2.13). Catalysed by fructose-bisphosphate aldolase, class II: Rpic_0493.
9) From the product of step 7: D-Erythrose 4-phosphate + D-Fructose 6-phosphate <=> Sedoheptulose 7-phosphate + D-Glyceraldehyde 3-phosphate. Reaction R08575 (Rpic_1075), as in step 2 of module M00007.
10) From the product of step 8: Sedoheptulose 1,7-bisphosphate => Sedoheptulose 7-phosphate. Reaction R01845. No gene is listed for this step.
11) Sedoheptulose 7-phosphate + D-Glyceraldehyde 3-phosphate <=> D-Ribose 5-phosphate + D-Xylulose 5-phosphate. Reaction R01641 (Rpic_2989), as in step 3 of module M00007.
12) D-Ribose 5-phosphate <=> D-Ribulose 5-phosphate. Reaction R01056 (Rpic_1076), as in step 5 of module M00007.
13) From the product of step 11: D-Xylulose 5-phosphate <=> D-Ribulose 5-phosphate. Reaction R01529 (Rpic_3121), as in step 4 of module M00007.
14) D-Ribulose 5-phosphate => D-Ribulose 1,5-bisphosphate. Reaction R01523. No gene is listed for this step.

[Formaldehyde assimilation, serine pathway (module M00346, partly present)]
1) Glycine => L-Serine. 5,10-Methylenetetrahydrofolate + Glycine + H2O <=> Tetrahydrofolate + L-Serine (R00945, EC 2.1.2.1). Catalysed by glycine hydroxymethyltransferase: Rpic_0678.
2) L-Serine => Hydroxypyruvate. Reaction R00588. No gene is listed for this step.
3) Hydroxypyruvate => D-Glycerate. Reaction R01388. No gene is listed for this step.
4) D-Glycerate => 2-Phospho-D-glycerate. D-Glycerate + ATP <=> 2-Phospho-D-glycerate + ADP (R08572, EC 2.7.1.165). Catalysed by glycerate 2-kinase: Rpic_0362, Rpic_3481.
5) 2-Phospho-D-glycerate <=> Phosphoenolpyruvate. Reaction R00658 (Rpic_0972), as in step 9 of module M00001.
6) Phosphoenolpyruvate => Oxaloacetate. Orthophosphate + Oxaloacetate <=> H2O + Phosphoenolpyruvate + CO2 (R00345, EC 4.1.1.31). Catalysed by phosphoenolpyruvate carboxylase: Rpic_2572.
7) Oxaloacetate <=> (S)-Malate. Reaction R00342 (Rpic_2153), as in step 10 of module M00009.
8) (S)-Malate => L-Malyl-CoA. Reaction R01256. No gene is listed for this step.
9) L-Malyl-CoA <=> Glyoxylate. Reaction R00473. No gene is listed for this step.
10) Glyoxylate => Glycine. Reaction R00588. No gene is listed for this step.

[Further reactions]
  Acetyl-CoA => Malonyl-CoA. ATP + Acetyl-CoA + HCO3- <=> ADP + Orthophosphate + Malonyl-CoA (R00742, EC 6.4.1.2). Catalysed by acetyl-CoA carboxylase, biotin carboxylase subunit: Rpic_3032; acetyl-CoA carboxylase carboxyl transferase subunit alpha: Rpic_1010; acetyl-CoA carboxylase carboxyl transferase subunit beta: Rpic_2134; acetyl-CoA carboxylase biotin carboxyl carrier protein: Rpic_3031.
  3-Hydroxypropionyl-CoA => Propenoyl-CoA. 3-Hydroxypropionyl-CoA <=> Propenoyl-CoA + H2O (R03045, EC 4.2.1.17). Catalysed by 3-hydroxyacyl-CoA dehydrogenase / enoyl-CoA hydratase / 3-hydroxybutyryl-CoA epimerase: Rpic_4929.
  Crotonoyl-CoA <=> (S)-3-Hydroxybutanoyl-CoA. (S)-3-Hydroxybutanoyl-CoA <=> Crotonoyl-CoA + H2O (R03026, EC 4.2.1.17). Catalysed by 3-hydroxyacyl-CoA dehydrogenase / enoyl-CoA hydratase / 3-hydroxybutyryl-CoA epimerase: Rpic_4929.
  (S)-3-Hydroxybutanoyl-CoA <=> Acetoacetyl-CoA. (S)-3-Hydroxybutanoyl-CoA + NAD+ <=> Acetoacetyl-CoA + NADH + H+ (R01975, EC 1.1.1.35). Catalysed by 3-hydroxyacyl-CoA dehydrogenase / enoyl-CoA hydratase / 3-hydroxybutyryl-CoA epimerase: Rpic_4929; 3-hydroxyacyl-CoA dehydrogenase: Rpic_0349, Rpic_1447.
  Acetoacetyl-CoA <=> Acetyl-CoA. 2 Acetyl-CoA <=> CoA + Acetoacetyl-CoA (R00238, EC 2.3.1.16, 2.3.1.9). Catalysed by acetyl-CoA C-acetyltransferase: Rpic_0126, Rpic_0414, Rpic_1445, Rpic_1910, Rpic_1915, Rpic_4928.
  Pyruvate => Phosphoenolpyruvate. ATP + Pyruvate + H2O <=> AMP + Phosphoenolpyruvate + Orthophosphate (R00199, EC 2.7.9.2). Catalysed by pyruvate, water dikinase: Rpic_1298, Rpic_4390.
  Acetoacetyl-CoA <=> (R)-3-Hydroxybutanoyl-CoA. (R)-3-Hydroxybutanoyl-CoA + NADP+ <=> Acetoacetyl-CoA + NADPH + H+ (R01977, EC 1.1.1.36). Catalysed by acetoacetyl-CoA reductase: Rpic_1914, Rpic_4412.
  beta-D-Glucose 6-phosphate => D-Glucono-1,5-lactone 6-phosphate. beta-D-Glucose 6-phosphate + NAD+ <=> D-Glucono-1,5-lactone 6-phosphate + NADH + H+ (R10907, EC 1.1.1.363). Catalysed by glucose-6-phosphate 1-dehydrogenase: Rpic_4867.
  Acetate => Acetyl-CoA. ATP + Acetate + CoA <=> AMP + Diphosphate + Acetyl-CoA (R00235, EC 6.2.1.1). Catalysed by acetyl-CoA synthetase: Rpic_2099, Rpic_3974, Rpic_4143, Rpic_4644.
  10-Formyltetrahydrofolate => 5,10-Methenyltetrahydrofolate. 5,10-Methenyltetrahydrofolate + H2O <=> 10-Formyltetrahydrofolate + H+ (R01655, EC 3.5.4.9). Catalysed by methylenetetrahydrofolate dehydrogenase (NADP+) / methenyltetrahydrofolate cyclohydrolase: Rpic_1950.
  5,10-Methenyltetrahydrofolate => 5,10-Methylenetetrahydrofolate. 5,10-Methylenetetrahydrofolate + NADP+ <=> 5,10-Methenyltetrahydrofolate + NADPH (R01220, EC 1.5.1.5). Catalysed by methylenetetrahydrofolate dehydrogenase (NADP+) / methenyltetrahydrofolate cyclohydrolase: Rpic_1950.
  5,10-Methylenetetrahydrofolate => 5-Methyltetrahydrofolate. 5-Methyltetrahydrofolate + NAD+ <=> 5,10-Methylenetetrahydrofolate + NADH + H+ (R07168, EC 1.5.1.54). Catalysed by methylenetetrahydrofolate reductase (NADH): Rpic_3658.
  Propanoyl-CoA => Propenoyl-CoA. Electron-transferring flavoprotein + Propanoyl-CoA <=> Reduced electron-transferring flavoprotein + Propenoyl-CoA (R04432, EC 1.3.8.1). Catalysed by butyryl-CoA dehydrogenase: Rpic_0124.
  3-Oxopropanoate => Acetyl-CoA. 3-Oxopropanoate + CoA + NAD+ <=> Acetyl-CoA + CO2 + NADH + H+ (R00705, EC 1.2.1.18, 1.2.1.27). Catalysed by malonate-semialdehyde dehydrogenase (acetylating) / methylmalonate-semialdehyde dehydrogenase: Rpic_3975, Rpic_4274.
  3-Oxopropanoate => Acetyl-CoA. 3-Oxopropanoate + CoA + NADP+ <=> Acetyl-CoA + CO2 + NADPH + H+ (R00706, EC 1.2.1.18). Catalysed by malonate-semialdehyde dehydrogenase (acetylating) / methylmalonate-semialdehyde dehydrogenase: Rpic_3975, Rpic_4274.
  2-Dehydro-3-deoxy-D-gluconate => 2-Dehydro-3-deoxy-6-phospho-D-gluconate. ATP + 2-Dehydro-3-deoxy-D-gluconate <=> ADP + 2-Dehydro-3-deoxy-6-phospho-D-gluconate (R01541, EC 2.7.1.45). Catalysed by 2-dehydro-3-deoxygluconokinase: Rpic_0690, Rpic_4198.
  (S)-Malate <=> Pyruvate + CO2. (S)-Malate + NADP+ <=> Pyruvate + CO2 + NADPH + H+ (R00216, EC 1.1.1.40). Catalysed by malate dehydrogenase (oxaloacetate-decarboxylating)(NADP+): Rpic_2263, Rpic_3013.
  L-Serine => O-Acetyl-L-serine. L-Serine + Acetyl-CoA <=> O-Acetyl-L-serine + CoA (R00586, EC 2.3.1.30). Catalysed by serine O-acetyltransferase: Rpic_1003.
  D-Ribose 5-phosphate <=> 5-Phospho-alpha-D-ribose 1-diphosphate. ATP + D-Ribose 5-phosphate <=> AMP + 5-Phospho-alpha-D-ribose 1-diphosphate (R01049, EC 2.7.6.1). Catalysed by ribose-phosphate pyrophosphokinase: Rpic_0250, Rpic_1710, Rpic_4380.
  2-Oxoglutarate <=> L-Glutamate. L-Glutamate + NADP+ + H2O <=> 2-Oxoglutarate + Ammonia + NADPH + H+ (R00248, EC 1.4.1.3). Catalysed by glutamate dehydrogenase (NAD(P)+): Rpic_0356.
  Pyruvate => Acetyl-CoA. Pyruvate + CoA + NAD+ <=> Acetyl-CoA + CO2 + NADH + H+ (R00209, EC 1.2.1.104). Catalysed by pyruvate dehydrogenase E1 component subunit alpha: Rpic_4645; pyruvate dehydrogenase E1 component subunit beta: Rpic_4646; pyruvate dehydrogenase E1 component: Rpic_1947; dihydrolipoyl dehydrogenase: Rpic_1099, Rpic_1944; pyruvate dehydrogenase E2 component (dihydrolipoyllysine-residue acetyltransferase): Rpic_1946, Rpic_4647.
  Succinate semialdehyde <=> 4-Hydroxybutanoic acid. 4-Hydroxybutanoic acid + NAD+ <=> Succinate semialdehyde + NADH + H+ (R01644, EC 1.1.1.61). Catalysed by 4-hydroxybutyrate dehydrogenase: Rpic_1435.
  Butanoyl-CoA => Crotonoyl-CoA. Butanoyl-CoA + FAD <=> FADH2 + Crotonoyl-CoA (R01175, EC 1.3.8.1). Catalysed by butyryl-CoA dehydrogenase: Rpic_0124.
  (S)-3-Hydroxybutanoyl-CoA <=> Acetoacetyl-CoA. (S)-3-Hydroxybutanoyl-CoA + NADP+ <=> Acetoacetyl-CoA + NADPH + H+ (R01976, EC 1.1.1.157). Catalysed by 3-hydroxybutyryl-CoA dehydrogenase: Rpic_0090, Rpic_2168.
  2-Oxoglutarate => Succinyl-CoA. 2-Oxoglutarate + CoA + NAD+ <=> Succinyl-CoA + CO2 + NADH + H+ (R08549, EC 1.2.1.105). Catalysed by 2-oxoglutarate dehydrogenase E1 component: Rpic_1097; dihydrolipoyl dehydrogenase: Rpic_1099, Rpic_1944; 2-oxoglutarate dehydrogenase E2 component (dihydrolipoamide succinyltransferase): Rpic_1098.
  alpha-D-Glucose 6-phosphate <=> beta-D-Fructose 6-phosphate (R02740, EC 5.3.1.9). Catalysed by glucose-6-phosphate isomerase: Rpic_1861.
  L-Serine => Ammonia + Pyruvate. L-Serine <=> Pyruvate + Ammonia (R00220, EC 4.3.1.17, 4.3.1.19). Catalysed by L-serine dehydratase: Rpic_3490; threonine dehydratase: Rpic_0325, Rpic_0819.
  Formate => CO2. Formate + NAD+ <=> H+ + CO2 + NADH (R00519, EC 1.17.1.9). Catalysed by formate dehydrogenase major subunit: Rpic_2586, Rpic_4391, Rpic_4642; formate dehydrogenase iron-sulfur subunit: Rpic_2585, Rpic_4392, Rpic_4643; formate dehydrogenase subunit gamma: Rpic_2583.
  D-Gluconic acid => 6-Phospho-D-gluconate. ATP + D-Gluconic acid <=> ADP + 6-Phospho-D-gluconate (R01737, EC 2.7.1.12). Catalysed by gluconokinase: Rpic_0317.
  Formaldehyde => Formate. S-Formylglutathione + H2O <=> Formate + Glutathione (R00527, EC 3.1.2.12). Catalysed by S-formylglutathione hydrolase: Rpic_0534.
  Formaldehyde => Formate. S-(Hydroxymethyl)glutathione + NAD+ <=> S-Formylglutathione + NADH + H+ (R06983, EC 1.1.1.284). Catalysed by S-(hydroxymethyl)glutathione dehydrogenase / alcohol dehydrogenase: Rpic_0535.
  D-Glucono-1,5-lactone => D-Gluconic acid. D-Glucono-1,5-lactone + H2O <=> D-Gluconic acid (R01519, EC 3.1.1.17). Catalysed by gluconolactonase: Rpic_3985, Rpic_4042.

[Modules complete in this genome]
  Serine biosynthesis, glycerate-3P => serine (M00020)
  Citrate cycle, first carbon oxidation, oxaloacetate => 2-oxoglutarate (M00010)
  Citrate cycle, second carbon oxidation, 2-oxoglutarate => oxaloacetate (M00011)
  Glyoxylate cycle (M00012)
  Glycolysis, core module involving three-carbon compounds (M00002)
  PRPP biosynthesis, ribose-5P => PRPP (M00005)
  Glycolysis (Embden-Meyerhof pathway), glucose => pyruvate (M00001)
  Pentose phosphate pathway, non-oxidative phase, fructose-6P => ribose-5P (M00007)
  Entner-Doudoroff pathway, glucose-6P => glyceraldehyde-3P + pyruvate (M00008)
  Citrate cycle (TCA cycle, Krebs cycle) (M00009)
  Glycine cleavage system (M00621)
  Phosphate acetyltransferase-acetate kinase pathway, acetyl-CoA => acetate (M00579)
  CAM (Crassulacean acid metabolism), dark (M00168)
  Pyruvate oxidation, pyruvate => acetyl-CoA (M00307)
  Methylcitrate cycle (M00982)
